Ascorbate and aldarate metabolism in an organism or community that the file does not name
Subsystem of panAcinetobacter_pittii (opencobra/cobratoolbox), a genome-scale metabolic model of an organism or community that the file does not name. It holds 5 reactions and 4 genes.

1. L-Arabinonate hydro-lyase
   L-Arabinonate <=> 2-Dehydro-3-deoxy-L-pentonate + H2O  (cytosol)
   Genes: g.3519.peg.723

2. galactarate dehydratase, EC 4.2.1.42
   D-Galactarate => 5-Dehydro-4-deoxy-D-glucarate + H2O  (cytosol)
   Genes: g.3519.peg.2966

3. 5-Dehydro-4-deoxy-D-glucarate hydro-lyase (decarboxylating)
   5-Dehydro-4-deoxy-D-glucarate + H+ <=> 2,5-Dioxopentanoate + CO2 + H2O  (cytosol)
   Genes: g.3519.peg.2141

4. glucarate dehydratase, EC 4.2.1.40
   D-glucarate(2-) => 5-Dehydro-4-deoxy-D-glucarate + H2O  (cytosol)
   Genes: g.3519.peg.2297

5. D-glucarate hydro-lyase
   D-glucarate(2-) => 2-Dehydro-3-deoxy-D-glucarate + H2O  (cytosol)
   Genes: g.3519.peg.2297

Genes: g.3519.peg.723, g.3519.peg.2141, g.3519.peg.2966, g.3519.peg.2297